Phenylalanine metabolism - Acinetobacter sp. LF10
KEGG pathway aclf00360
Organism: Acinetobacter sp. LF10 (Prokaryotes > Bacteria > other Gammaproteobacteria > Acinetobacter)
Projected from a reference pathway through KEGG orthologs, so not all of it need apply to this organism.
Only part of this genome's gene assignments is listed here.
Class: Metabolism > Amino acid metabolism

[Reactions]
Phenylpyruvate <=> L-Phenylalanine. L-Phenylalanine + 2-Oxoglutarate <=> Phenylpyruvate + L-Glutamate (R00694, EC 2.6.1.9). Catalysed by histidinol-phosphate aminotransferase: hisC (ACN19N_02930).
